Bile acid recycling in Homo sapiens
Subsystem of blankName (saracardoso/Metabolic_Models), a genome-scale metabolic model of Homo sapiens. It holds 33 reactions and 16 genes.

1. MAR01847, EC 3.1.6.2
   H2O + sulfoglycolithocholate -> glycolithocholate + H+ + sulfate  (cytosol)
   Genes: STS
   Evidence: PMID 1606923, 10049998

2. MAR01848, EC 6.2.1.7
   AMP + choloyl-CoA + PPi <-> ATP + cholate + CoA  (endoplasmic reticulum)
   Genes: SLC27A5 or SLC27A2
   Evidence: PMID 10749848, 10884298, 438652

3. MAR01875
   cholate [extracellular] + GSH [cytosol] + HCO3- [cytosol] -> cholate [cytosol] + GSH [extracellular] + HCO3- [extracellular]
   Genes: SLC7A9 or SLCO1A2 or SLCO1B3
   Evidence: PMID 11076394, 11076396, 14579113 Closed in the default model.

4. MAR01881
   cholate [extracellular] + HCO3- [cytosol] + S-glutathionyl-2-4-dinitrobenzene [cytosol] <-> cholate [cytosol] + HCO3- [extracellular] + S-glutathionyl-2-4-dinitrobenzene [extracellular]
   Genes: SLC7A9 or SLCO1A2 or SLCO1B3
   Evidence: PMID 11076394, 11076396, 14579113

5. MAR01882
   cholate [extracellular] + HCO3- [cytosol] + S-glutathionyl-ethacrynic acid [cytosol] <-> cholate [cytosol] + HCO3- [extracellular] + S-glutathionyl-ethacrynic acid [extracellular]
   Genes: SLC7A9 or SLCO1A2 or SLCO1B3
   Evidence: PMID 11076394, 11076396, 14579113

6. MAR01877
   GSH [cytosol] + HCO3- [cytosol] + taurocholate [extracellular] <-> GSH [extracellular] + HCO3- [extracellular] + taurocholate [cytosol]
   Genes: SLC7A9 or SLCO1A2 or SLCO1B3
   Evidence: PMID 11076394, 11076396, 14579113

7. MAR01887
   chenodiol [extracellular] + HCO3- [cytosol] + S-glutathionyl-2-4-dinitrobenzene [cytosol] <-> chenodiol [cytosol] + HCO3- [extracellular] + S-glutathionyl-2-4-dinitrobenzene [extracellular]
   Genes: SLC7A9 or SLCO1A2 or SLCO1B3
   Evidence: PMID 11076394, 11076396, 14579113

8. MAR01853
   ATP [cytosol] + chenodiol [cytosol] + H2O [cytosol] -> ADP [cytosol] + chenodiol [extracellular] + H+ [cytosol] + Pi [cytosol]
   Genes: ABCC2 or ABCC1
   Evidence: PMID 14716480, 15209530, 15297262 Closed in the default model.

9. MAR01864
   chenodiol [extracellular] + 2 Na+ [extracellular] -> chenodiol [cytosol] + 2 Na+ [cytosol]
   Genes: SLC10A1 or SLC10A2
   Evidence: PMID 11076396, 11819755, 17404808, 6384004 Closed in the default model.

10. MAR01886
   chenodiol [extracellular] + glutathionyl-leukotriene C4 [cytosol] + HCO3- [cytosol] -> chenodiol [cytosol] + glutathionyl-leukotriene C4 [extracellular] + HCO3- [extracellular]
   Genes: SLC7A9 or SLCO1A2 or SLCO1B3
   Evidence: PMID 11076394, 11076396, 14579113 Closed in the default model.

11. MAR01888
   chenodiol [extracellular] + HCO3- [cytosol] + S-glutathionyl-ethacrynic acid [cytosol] -> chenodiol [cytosol] + HCO3- [extracellular] + S-glutathionyl-ethacrynic acid [extracellular]
   Genes: SLC7A9 or SLCO1A2 or SLCO1B3
   Evidence: PMID 11076394, 11076396, 14579113 Closed in the default model.

12. MAR01870
   ATP [cytosol] + H2O [cytosol] + taurocholate [cytosol] -> ADP [cytosol] + H+ [cytosol] + Pi [cytosol] + taurocholate [extracellular]
   Genes: ABCB11 or ABCC3 or ABCC4 or SLC51A or SLC51B or ABCC11
   Evidence: PMID 12663868, 17404808, 11076396 Closed in the default model.

13. MAR01865
   2 Na+ [extracellular] + taurocholate [extracellular] -> 2 Na+ [cytosol] + taurocholate [cytosol]
   Genes: SLC10A1 or SLC10A2
   Evidence: PMID 11076396, 11819755, 17404808, 6384004 Closed in the default model.

14. MAR01889
   glutathionyl-leukotriene C4 [cytosol] + HCO3- [cytosol] + taurocholate [extracellular] -> glutathionyl-leukotriene C4 [extracellular] + HCO3- [extracellular] + taurocholate [cytosol]
   Genes: SLC7A9 or SLCO1A2 or SLCO1B3
   Evidence: PMID 11076394, 11076396, 14579113 Closed in the default model.

15. MAR01890
   HCO3- [cytosol] + S-glutathionyl-2-4-dinitrobenzene [cytosol] + taurocholate [extracellular] -> HCO3- [extracellular] + S-glutathionyl-2-4-dinitrobenzene [extracellular] + taurocholate [cytosol]
   Genes: SLC7A9 or SLCO1A2 or SLCO1B3
   Evidence: PMID 11076394, 11076396, 14579113 Closed in the default model.

16. MAR01891
   HCO3- [cytosol] + S-glutathionyl-ethacrynic acid [cytosol] + taurocholate [extracellular] -> HCO3- [extracellular] + S-glutathionyl-ethacrynic acid [extracellular] + taurocholate [cytosol]
   Genes: SLC7A9 or SLCO1A2 or SLCO1B3
   Evidence: PMID 11076394, 11076396, 14579113 Closed in the default model.

17. MAR01880
   cholate [extracellular] + glutathionyl-leukotriene C4 [cytosol] + HCO3- [cytosol] -> cholate [cytosol] + glutathionyl-leukotriene C4 [extracellular] + HCO3- [extracellular]
   Genes: SLC7A9 or SLCO1A2 or SLCO1B3
   Evidence: PMID 11076394, 11076396, 14579113 Closed in the default model.

18. MAR01896
   ATP [cytosol] + bilirubin-bisglucuronoside [cytosol] + H2O [cytosol] -> ADP [cytosol] + bilirubin-bisglucuronoside [extracellular] + H+ [cytosol] + Pi [cytosol]
   Genes: ABCC2 or ABCC1 or ABCC3
   Evidence: PMID 16983557, 16847695 Closed in the default model.

19. MAR01862
   glycocholate [extracellular] + Na+ [extracellular] -> glycocholate [cytosol] + Na+ [cytosol]
   Genes: SLC10A1 or SLC10A2
   Evidence: PMID 15297262 Closed in the default model.

20. MAR01868
   ATP [cytosol] + glycocholate [cytosol] + H2O [cytosol] -> ADP [cytosol] + glycocholate [extracellular] + H+ [cytosol] + Pi [cytosol]
   Genes: ABCB11 or ABCC3 or ABCC4 or SLC51A or SLC51B or ABCC11
   Evidence: PMID 12663868, 17404808, 11076396 Closed in the default model.

21. MAR01863
   glycocholate [extracellular] + 2 Na+ [extracellular] -> glycocholate [cytosol] + 2 Na+ [cytosol]
   Genes: SLC10A1 or SLC10A2
   Evidence: PMID 11076396, 11819755, 17404808, 6384004 Closed in the default model.

22. MAR01876
   glycocholate [extracellular] + GSH [cytosol] + HCO3- [cytosol] -> glycocholate [cytosol] + GSH [extracellular] + HCO3- [extracellular]
   Genes: SLC7A9 or SLCO1A2 or SLCO1B3
   Evidence: PMID 11076394, 11076396, 14579113 Closed in the default model.

23. MAR01883
   glutathionyl-leukotriene C4 [cytosol] + glycocholate [extracellular] + HCO3- [cytosol] -> glutathionyl-leukotriene C4 [extracellular] + glycocholate [cytosol] + HCO3- [extracellular]
   Genes: SLC7A9 or SLCO1A2 or SLCO1B3
   Evidence: PMID 11076394, 11076396, 14579113 Closed in the default model.

24. MAR01884
   glycocholate [extracellular] + HCO3- [cytosol] + S-glutathionyl-2-4-dinitrobenzene [cytosol] -> glycocholate [cytosol] + HCO3- [extracellular] + S-glutathionyl-2-4-dinitrobenzene [extracellular]
   Genes: SLC7A9 or SLCO1A2 or SLCO1B3
   Evidence: PMID 11076394, 11076396, 14579113 Closed in the default model.

25. MAR01885
   glycocholate [extracellular] + HCO3- [cytosol] + S-glutathionyl-ethacrynic acid [cytosol] -> glycocholate [cytosol] + HCO3- [extracellular] + S-glutathionyl-ethacrynic acid [extracellular]
   Genes: SLC7A9 or SLCO1A2 or SLCO1B3
   Evidence: PMID 11076394, 11076396, 14579113 Closed in the default model.

26. MAR01866
   2 Na+ [extracellular] + taurochenodeoxycholate [extracellular] -> 2 Na+ [cytosol] + taurochenodeoxycholate [cytosol]
   Genes: SLC10A1 or SLC10A2
   Evidence: PMID 11076396, 11819755, 17404808, 6384004 Closed in the default model.

27. MAR01872
   ATP [cytosol] + H2O [cytosol] + taurochenodeoxycholate [cytosol] -> ADP [cytosol] + H+ [cytosol] + Pi [cytosol] + taurochenodeoxycholate [extracellular]
   Genes: ABCB11 or ABCC1 or ABCC3 or ABCC4 or SLC51A or SLC51B
   Evidence: PMID 12663868, 17404808, 11076396 Closed in the default model.

28. MAR01879
   GSH [cytosol] + HCO3- [cytosol] + taurochenodeoxycholate [extracellular] -> GSH [extracellular] + HCO3- [extracellular] + taurochenodeoxycholate [cytosol]
   Genes: SLC7A9 or SLCO1A2 or SLCO1B3
   Evidence: PMID 11076394, 11076396, 14579113 Closed in the default model.

29. MAR01892
   glutathionyl-leukotriene C4 [cytosol] + HCO3- [cytosol] + taurochenodeoxycholate [extracellular] -> glutathionyl-leukotriene C4 [extracellular] + HCO3- [extracellular] + taurochenodeoxycholate [cytosol]
   Genes: SLC7A9 or SLCO1A2 or SLCO1B3
   Evidence: PMID 11076394, 11076396, 14579113 Closed in the default model.

30. MAR01893
   HCO3- [cytosol] + S-glutathionyl-2-4-dinitrobenzene [cytosol] + taurochenodeoxycholate [extracellular] -> HCO3- [extracellular] + S-glutathionyl-2-4-dinitrobenzene [extracellular] + taurochenodeoxycholate [cytosol]
   Genes: SLC7A9 or SLCO1A2 or SLCO1B3
   Evidence: PMID 11076394, 11076396, 14579113 Closed in the default model.

31. MAR01894
   HCO3- [cytosol] + S-glutathionyl-ethacrynic acid [cytosol] + taurochenodeoxycholate [extracellular] -> HCO3- [extracellular] + S-glutathionyl-ethacrynic acid [extracellular] + taurochenodeoxycholate [cytosol]
   Genes: SLC7A9 or SLCO1A2 or SLCO1B3
   Evidence: PMID 11076394, 11076396, 14579113 Closed in the default model.

32. MAR01867
   glycochenodeoxycholate [extracellular] + 2 Na+ [extracellular] -> glycochenodeoxycholate [cytosol] + 2 Na+ [cytosol]
   Genes: SLC10A1 or SLC10A2
   Evidence: PMID 11076396, 11819755, 17404808, 6384004 Closed in the default model.

33. MAR01874
   ATP [cytosol] + glycochenodeoxycholate [cytosol] + H2O [cytosol] -> ADP [cytosol] + glycochenodeoxycholate [extracellular] + H+ [cytosol] + Pi [cytosol]
   Genes: ABCB11 or ABCC3 or ABCC4 or SLC51A or SLC51B
   Evidence: PMID 12663868, 17404808, 11076396 Closed in the default model.